aa_id (SysBioChalmers/nomenclature-toolbox): Pyruvate metabolism
Organism: an organism or community that the file does not name
5 reactions and 6 genes.
The model file names no subsystems; reactions are grouped by the subsystem or pathway that their identifiers have in BiGG, VMH, KEGG or MetaCyc, so a group may be only a fragment of its pathway.

1. Acetyl-CoA:formate C-acetyltransferase, EC 2.3.1.54
   Acetyl-CoA + Formate ⇌ CoA + Pyruvate  (cytosol)
   Genes: ((kb|g.84.peg.54)) or ((kb|g.84.peg.710))

2. Lactate ferricytochrome c 2 oxidoreductase, EC 1.1.2.4
   2 Cytochrome c3+ + D-Lactate ⇌ 2 H+ + Pyruvate + 2 Cytochrome c2+  (cytosol)
   Genes: kb|g.84.peg.1833

3. (S)-Lactate:ferricytochrome-c 2-oxidoreductase, EC 1.1.2.3
   L-Lactate + 2 Cytochrome c3+ ⇌ 2 H+ + Pyruvate + 2 Cytochrome c2+  (cytosol)
   Genes: kb|g.84.peg.1206 or kb|g.84.peg.1506

4. Lactate NAD oxidoreductase, EC 1.1.1.28
   NAD + D-Lactate ⇌ H+ + NADH + Pyruvate  (cytosol)
   Genes: kb|g.84.peg.1833

5. Acetyl phosphate phosphohydrolase, EC 3.6.1.7
   Acetylphosphate + H2O → 2 H+ + Acetate + Phosphate  (cytosol)
   Genes: kb|g.84.peg.594

Genes: kb|g.84.peg.54, kb|g.84.peg.710, kb|g.84.peg.594, kb|g.84.peg.1833, kb|g.84.peg.1206, kb|g.84.peg.1506